SRR9206123.asm1 (Gibbons-Lab/2021_microbiome_course_data): Oxidative Phosphorylation
Organism: an organism or community that the file does not name
23 reactions and 26 genes.
The model file names no subsystems; reactions are grouped by the subsystem or pathway that their identifiers have in BiGG, VMH, KEGG or MetaCyc, so a group may be only a fragment of its pathway.

- ATP [cytosol] + Calcium [extracellular space] + H2O [cytosol] => ADP [cytosol] + Calcium [cytosol] + H+ [cytosol] + Phosphate [cytosol]. Calcium transport via ABC system (EC 3.6.3.8), encoded by k141_2_214.
- 2 H+ [cytosol] + 0.5 O2 [cytosol] + Ubiquinol-8 [cytosol] => H2O [cytosol] + 2 H+ [extracellular space] + Ubiquinone-8 [cytosol]. Cytochrome oxidase bd (ubiquinol-8: 2 protons), encoded by k141_2_145 or k141_42_70.
- 2 H+ [cytosol] + 0.5 O2 [cytosol] + Ubiquinol-8 [cytosol] => H2O [cytosol] + 2 H+ [periplasm] + Ubiquinone-8 [cytosol]. Cytochrome oxidase bd (ubiquinol-8: 2 protons) (periplasm), encoded by k141_2_145 or (k141_2_145 and k141_2_146).
- Glycerol 3-phosphate + Ubiquinone-8 => Dihydroxyacetone phosphate + Ubiquinol-8 in the cytosol. Glycerol-3-phosphate dehydrogenase (ubiquinone-8), encoded by k141_58_69.
- Hydrogen [cytosol] + 2 H+ [cytosol] + Ubiquinone-8 [cytosol] => 2 H+ [periplasm] + Ubiquinol-8 [cytosol]. Hydrogenase (ubiquinone-8: 2 protons) (periplasm), encoded by k141_46_457.
- L-Lactate + Ubiquinone-8 => Pyruvate + Ubiquinol-8 in the cytosol. L-Lactate dehydrogenase (ubiquinone) (EC 1.1.2.3), encoded by k141_7_5 and k141_7_6.
- 4 H+ [cytosol] + NADH [cytosol] + Ubiquinone-8 [cytosol] => 3 H+ [periplasm] + NAD+ [cytosol] + Ubiquinol-8 [cytosol]. NADH dehydrogenase (ubiquinone-8 & 3 protons) (periplasm) (EC 1.6.5.3), encoded by (k141_46_456 and k141_46_457 and k141_46_459 and k141_46_462 and k141_46_463 and k141_46_465) or (k141_46_456 and k141_46_457 and k141_46_458 and k141_46_459 and k141_46_461 and k141_46_462 and k141_46_463) or (k141_46_456 and k141_46_457 and k141_46_458 and k141_46_459 and k141_46_461 and k141_46_462 and k141_46_463 and k141_46_465).
- H+ + NADH + Ubiquinone-8 => NAD+ + Ubiquinol-8 in the cytosol. NADH dehydrogenase (ubiquinone-8 ), encoded by k141_46_465 or (k141_46_457 and k141_46_458 and k141_46_459 and k141_46_461 and k141_46_462 and k141_46_463 and k141_46_464).
- NAD+ + NADPH => NADH + NADP+ in the cytosol. NAD transhydrogenase (EC 1.6.1.1, 1.6.1.2, 1.6.1.3), encoded by k141_53_24.
- 2 O2 + Ubiquinol-8 => 2 H+ + 2 Superoxide anion + Ubiquinone-8 in the cytosol. Quinol monooxygenase (Ubiquinol-8), no gene assigned.
- FADH2 + Ubiquinone-8 => FAD + Ubiquinol-8 in the cytosol. Succinate dehyrdogenase, encoded by k141_42_155.
- Ubiquinone-8 + Succinate => Fumarate + Ubiquinol-8 in the cytosol. Succinate dehydrogenase (irreversible), encoded by k141_46_375 or (k141_2_106 and k141_46_375).
- 2 H+ [periplasm] + NADH [cytosol] + NADP+ [cytosol] => 2 H+ [cytosol] + NAD+ [cytosol] + NADPH [cytosol]. NAD(P) transhydrogenase (periplasm) (EC 1.6.1.1), encoded by k141_53_24.
- H+ + NADPH + Oxidized thioredoxin => NADP+ + Reduced thioredoxin in the cytosol. Thioredoxin reductase (NADPH) (EC 1.6.4.5, 1.8.1.9), encoded by k141_42_197 or k141_46_120 or k141_46_336 or k141_59_36 or (k141_46_336 and k141_59_36).
- 2 H+ [cytosol] + Menaquinol 8 [cytosol] + 0.5 O2 [cytosol] => H2O [cytosol] + 2 H+ [periplasm] + Menaquinone 8 [cytosol]. Cytochrome oxidase bd (menaquinol-8: 2 protons) (periplasm), encoded by (k141_2_145 and k141_2_146) or (k141_2_145 and k141_2_146 and k141_58_153).
- Glycerol 3-phosphate + Menaquinone 8 => Dihydroxyacetone phosphate + Menaquinol 8 in the cytosol. Glycerol-3-phosphate dehydrogenase (menaquinone-8), encoded by k141_58_69.
- L-Lactate + Menaquinone 8 => Menaquinol 8 + Pyruvate in the cytosol. L-Lactate dehydrogenase (menaquinone) (EC 1.1.2.3), encoded by k141_7_5 and k141_7_6.
- H+ + Menaquinone 8 + NADH => Menaquinol 8 + NAD+ in the cytosol. NADH dehydrogenase (menaquinone-8 & 0 protons), encoded by (k141_46_456 and k141_46_457 and k141_46_458 and k141_46_459 and k141_46_463) or (k141_46_457 and k141_46_458 and k141_46_459 and k141_46_461 and k141_46_462 and k141_46_463 and k141_46_464).
- 4 H+ [cytosol] + Menaquinone 8 [cytosol] + NADH [cytosol] => 3 H+ [periplasm] + Menaquinol 8 [cytosol] + NAD+ [cytosol]. NADH dehydrogenase (menaquinone-8 & 3 protons) (periplasm) (EC 1.6.5.3), encoded by (k141_46_456 and k141_46_457 and k141_46_458 and k141_46_459 and k141_46_461 and k141_46_462 and k141_46_463) or (k141_46_456 and k141_46_457 and k141_46_458 and k141_46_459 and k141_46_461 and k141_46_462 and k141_46_463 and k141_46_465).
- H+ + Menaquinone 8 + NADPH => Menaquinol 8 + NADP+ in the cytosol. NADPH Quinone Reductase (Menaquinone-8), encoded by k141_46_473.
- 2-Demethylmenaquinone 8 [cytosol] + 4 H+ [cytosol] + NADH [cytosol] => 2-Demethylmenaquinol 8 [cytosol] + 3 H+ [periplasm] + NAD+ [cytosol]. NADH dehydrogenase (demethylmenaquinone-8 & 3 protons) (periplasm) (EC 1.6.5.3), encoded by (k141_46_456 and k141_46_457 and k141_46_458 and k141_46_459 and k141_46_461 and k141_46_462 and k141_46_463) or (k141_46_456 and k141_46_457 and k141_46_458 and k141_46_459 and k141_46_461 and k141_46_462 and k141_46_463 and k141_46_465).
- 2-Demethylmenaquinol 8 [cytosol] + Tetrathionate [periplasm] => 2-Demethylmenaquinone 8 [cytosol] + 2 H+ [periplasm] + 2 Thiosulfate [periplasm]. Tetrathionate Dehydrogenase Demethylmenaquinol 8 periplasm, no gene assigned.
- 2-Demethylmenaquinone 8 + H+ + NADH => 2-Demethylmenaquinol 8 + NAD+ in the cytosol. NADH dehydrogenase (demethylmenaquinone-8 & 0 protons), encoded by (k141_46_456 and k141_46_457 and k141_46_458 and k141_46_459 and k141_46_463) or (k141_46_457 and k141_46_458 and k141_46_459 and k141_46_461 and k141_46_462 and k141_46_463 and k141_46_464).